Reactions with no subsystem in Streptococcus pneumoniae serotype A19 (strain TCH8431) (part 3 of 4)
Subsystem of Path2Models BMID000000140896, a genome-scale metabolic model of Streptococcus pneumoniae serotype A19 (strain TCH8431). It holds 553 reactions and 404 genes.

- H(+) + NADPH + an acetoacetyl-[acp] <-> NADP(+) + a (R)-3-hydroxybutanoyl-[acp] in the intracellular. MNXR23861_i (EC 1.1.1.100), encoded by MetaCyc_GH2H_743_MONOMER or MetaCyc_GH2H_1738_MONOMER or MetaCyc_GH2H_2043_MONOMER.
- H2O + a crotonyl-[acp] <-> a (R)-3-hydroxybutanoyl-[acp] in the intracellular. MNXR20006_i (EC 4.2.1.59), no gene assigned.
- H(+) + NADPH + 3-oxo-eicosatrienoyl-CoA <-> NADP(+) + 3-hydroxy-eicosatrienoyl-CoA in the intracellular. MNXR62733_i (EC 1.1.1.100), encoded by MetaCyc_GH2H_743_MONOMER or MetaCyc_GH2H_1738_MONOMER or MetaCyc_GH2H_2043_MONOMER.
- 2-dehydro-L-idonate + NADPH + H(+) <-> L-idonate + NADP(+) in the intracellular. RXN0-7021, no gene assigned.
- H(+) + NADPH + 5-dehydro-D-gluconate <-> L-idonate + NADP(+) in the intracellular. MNXR6719_i (EC 1.1.1.128, 1.1.1.264), encoded by MetaCyc_GH2H_759_MONOMER.
- 2,5-didehydro-D-gluconate + NADPH + H(+) <-> 2-dehydro-L-idonate + NADP(+) in the intracellular. RXN0-7020, encoded by MetaCyc_GH2H_1098_MONOMER.
- H(+) + NADPH + a 3-oxo-hexanoyl-[acp] <-> an (R)-3-hydroxyhexanoyl-[acp] + NADP(+) in the intracellular. MNXR23864_i (EC 1.1.1.100), no gene assigned.
- H2O + a trans hex-2-enoyl-[acp] <-> an (R)-3-hydroxyhexanoyl-[acp] in the intracellular. MNXR23865_i (EC 4.2.1.59), no gene assigned.
- H(+) + NADPH + 2,5-didehydro-D-gluconate <-> NADP(+) + 5-dehydro-D-gluconate in the intracellular. 5-dehydro-D-gluconate:NADP+ 2-oxidoreductase (EC 1.1.1.-, 1.1.1.215), no gene assigned.
- H(+) + a 3-oxo-cis-Δ9-hexadecenoyl-[acp] + NADPH <-> a 3R-hydroxy cis Δ9-hexadecenoyl-[acp] + NADP(+) in the intracellular. MNXR20969_i (EC 1.1.1.100), no gene assigned.
- a 3R-hydroxy cis Δ9-hexadecenoyl-[acp] <-> a trans-Δ3-cis-Δ9-hexadecenoyl-[acp] + H2O in the intracellular. MNXR20970_i (EC 4.2.1.59), no gene assigned.
- H(+) + NADPH + a 3-oxo-docosapentaenoyl [acp] <-> NADP(+) + 3R-hydroxy-docosapentaenoyl [acp] in the intracellular. MNXR62742_i (EC 1.1.1.100), no gene assigned.
- H(+) + a cis,cis-delta7,25-3-oxo-C44:2-[acp] + NADPH <-> a cis,cis-delta7,25-3-hydroxyC44:2-[acp] + NADP(+) in the intracellular. MNXR64056_i (EC 1.1.1.100), encoded by MetaCyc_GH2H_743_MONOMER or MetaCyc_GH2H_1738_MONOMER or MetaCyc_GH2H_2043_MONOMER.
- H(+) + a cis-delta5-3-oxo-C24:1-[acp] + NADPH <-> a cis-delta5-3-hydroxyC24:1-[acp] + NADP(+) in the intracellular. MNXR64080_i (EC 1.1.1.100), no gene assigned.
- H(+) + a 3-oxo-stearoyl-[acp] + NADPH <-> a (R)-3-hydroxystearoyl-[acp] + NADP(+) in the intracellular. MNXR23932_i (EC 1.1.1.100), no gene assigned.
- a trans-octadec-2-enoyl-[acp] + H2O <-> a (R)-3-hydroxystearoyl-[acp] in the intracellular. MNXR23933_i (EC 4.2.1.59), no gene assigned.
- H(+) + a cis,cis-delta15,33-3-oxo-C52:2-[acp] + NADPH <-> a cis,cis-delta15,33-3-hydroxy C52:2-[acp] + NADP(+) in the intracellular. MNXR64017_i (EC 1.1.1.100), encoded by MetaCyc_GH2H_743_MONOMER or MetaCyc_GH2H_1738_MONOMER or MetaCyc_GH2H_2043_MONOMER.
- H(+) + a cis,cis-delta5,23-3-oxo-C42:2-[acp] + NADPH <-> a cis,cis-delta5,23-3-hydroxyC42:2-[acp] + NADP(+) in the intracellular. MNXR64024_i (EC 1.1.1.100), encoded by MetaCyc_GH2H_743_MONOMER or MetaCyc_GH2H_1738_MONOMER or MetaCyc_GH2H_2043_MONOMER.
- H(+) + a cis,cis-delta19,31-3-oxo-C50:2-[acp] + NADPH <-> a cis,cis-delta19,31-3-hydroxyC50:2-[acp] + NADP(+) in the intracellular. MNXR64091_i (EC 1.1.1.100), encoded by MetaCyc_GH2H_743_MONOMER or MetaCyc_GH2H_1738_MONOMER or MetaCyc_GH2H_2043_MONOMER.
- H(+) + a 3-oxo-pimelyl-[acp] methyl ester + NADPH <-> a 3R-hydroxypimelyl-[acp] methyl ester + NADP(+) in the intracellular. MNXR21510_i (EC 1.1.1.100), no gene assigned.
- H(+) + a cis,cis-delta7,19-3-oxo-C38:2-[acp] + NADPH <-> a cis,cis-delta7,19-3-hydroxyC38:2-[acp] + NADP(+) in the intracellular. MNXR64040_i (EC 1.1.1.100), encoded by MetaCyc_GH2H_743_MONOMER or MetaCyc_GH2H_1738_MONOMER or MetaCyc_GH2H_2043_MONOMER.
- H(+) + a cis,cis-delta21,39-3-oxo-C58:2-[acp] + NADPH <-> a cis,cis-delta21,39-3-hydroxyC58:2-[acp] + NADP(+) in the intracellular. MNXR64074_i (EC 1.1.1.100), encoded by MetaCyc_GH2H_743_MONOMER or MetaCyc_GH2H_1738_MONOMER or MetaCyc_GH2H_2043_MONOMER.
- H(+) + a cis,cis-delta11,29-3-oxo-C48:2-[acp] + NADPH <-> a cis,cis-delta11,29-3-hydroxy C48:2-[acp] + NADP(+) in the intracellular. MNXR64085_i (EC 1.1.1.100), encoded by MetaCyc_GH2H_743_MONOMER or MetaCyc_GH2H_1738_MONOMER or MetaCyc_GH2H_2043_MONOMER.
- H(+) + a 3-oxo-cis-Δ7-tetradecenoyl-[acp] + NADPH <-> a 3R-hydroxy cis Δ7-tetradecenoyl-[acp] + NADP(+) in the intracellular. MNXR20965_i (EC 1.1.1.100), encoded by MetaCyc_GH2H_743_MONOMER or MetaCyc_GH2H_1738_MONOMER or MetaCyc_GH2H_2043_MONOMER.
- a 3R-hydroxy cis Δ7-tetradecenoyl-[acp] <-> a trans-Δ3-cis-Δ7-tetradecenoyl-[acp] + H2O in the intracellular. MNXR20966_i (EC 4.2.1.59), no gene assigned.
- H(+) + a 3-oxo-cis-vaccenoyl-[acp] + NADPH <-> a (R)-3-hydroxy-cis-vaccenoyl-[acp] + NADP(+) in the intracellular. MNXR23892_i (EC 1.1.1.100), no gene assigned.
- a (R)-3-hydroxy-cis-vaccenoyl-[acp] <-> a cis-vaccen-2-enoyl-[acp] + H2O in the intracellular. MNXR23893_i (EC 4.2.1.59), no gene assigned.
- H(+) + a cis,cis-delta13,25-3-oxo-C44:2-[acp] + NADPH <-> a cis,cis-delta13,25-3-hydroxyC44:2-[acp] + NADP(+) in the intracellular. MNXR64031_i (EC 1.1.1.100), encoded by MetaCyc_GH2H_743_MONOMER or MetaCyc_GH2H_1738_MONOMER or MetaCyc_GH2H_2043_MONOMER.
- an oxidized nitroaromatic compound + NADPH <-> a reduced nitroaromatic compound + NADP(+) in the intracellular. MNXR20718_i (EC 1.-.-.-), encoded by MetaCyc_GH2H_943_MONOMER.
- H(+) + a cis-delta21-3-oxo-C40:1-[acp] + NADPH <-> a cis-delta21-3-hydroxyC40:1-[acp] + NADP(+) in the intracellular. MNXR64043_i (EC 1.1.1.100), no gene assigned.
- H(+) + NADPH + a 3-oxo-palmitoyl-[acp] <-> an (R)-3-hydroxypalmitoyl-[acp] + NADP(+) in the intracellular. MNXR23882_i (EC 1.1.1.100), no gene assigned.
- H2O + a trans hexadecenoyl-[acp] <-> an (R)-3-hydroxypalmitoyl-[acp] in the intracellular. MNXR20008_i (EC 4.2.1.59), no gene assigned.
- H(+) + a cis-delta11-3-oxo-C30:1-[acp] + NADPH <-> a cis-delta11-3-hydroxyC30:1-[acp] + NADP(+) in the intracellular. MNXR64021_i (EC 1.1.1.100), no gene assigned.
- H(+) + a cis-delta9-3-oxo-C28:1-[acp] + NADPH <-> a cis-delta9-3-hydroxyC28:1-[acp] + NADP(+) in the intracellular. MNXR64035_i (EC 1.1.1.100), no gene assigned.
- H(+) + a cis,cis-delta17,29-3-oxo-C48:2-[acp] + NADPH <-> a cis,cis-delta17,29-3-hydroxyC48:2-[acp] + NADP(+) in the intracellular. MNXR64079_i (EC 1.1.1.100), encoded by MetaCyc_GH2H_743_MONOMER or MetaCyc_GH2H_1738_MONOMER or MetaCyc_GH2H_2043_MONOMER.
- a cis-delta11-C30:1-[acp] + a malonyl-[acp] <-> a cis-delta13-3-oxo-C32:1-[acp] + CO(2) + holo-[acyl-carrier protein] in the intracellular. MNXR64034_i (EC 2.3.1.41), encoded by MetaCyc_GH2H_744_MONOMER.
- a cis-delta13-C32:1-[acp] + a malonyl-[acp] <-> a cis-delta15-3-oxo-C34:1-[acp] + CO(2) + holo-[acyl-carrier protein] in the intracellular. MNXR64047_i (EC 2.3.1.41), encoded by MetaCyc_GH2H_744_MONOMER.
- a cis-docos-3-enoyl-[acp] + a malonyl-[acp] <-> a cis-delta5-3-oxo-C24:1-[acp] + CO(2) + holo-[acyl-carrier protein] in the intracellular. MNXR64038_i (EC 2.3.1.41), encoded by MetaCyc_GH2H_744_MONOMER.
- CO(2) + a 3-oxo-octanoyl-[acp] + holo-[acyl-carrier protein] <-> a malonyl-[acp] + a hexanoyl-[acp] in the intracellular. MNXR37881_i (EC 2.3.1.41), no gene assigned.
- CoA + CO(2) + a 3-oxo-behenoyl-[acp] <-> icosanoyl-CoA(4-) + a malonyl-[acp] in the intracellular. MNXR24531_i (EC 2.3.1.41), encoded by MetaCyc_GH2H_744_MONOMER.
- CO(2) + a 3-oxo-decanoyl-[acp] + holo-[acyl-carrier protein] <-> an octanoyl-[acp] + a malonyl-[acp] in the intracellular. MNXR37882_i (EC 2.3.1.41), no gene assigned.
- H(+) + an octanoyl-[acp] + malonyl-CoA <-> CoA + CO(2) + a 3-oxo-decanoyl-[acp] in the intracellular. MNXR63794_i (EC 2.3.1.41), encoded by MetaCyc_GH2H_744_MONOMER.
- H(+) + formate <-> CO(2) + H2 in the intracellular. R09094, no gene assigned.
- H(+) + a palmitoyl-[acp] + malonyl-CoA <-> a 3-oxo-stearoyl-[acp] + CoA + CO(2) in the intracellular. MNXR63788_i (EC 2.3.1.41), encoded by MetaCyc_GH2H_744_MONOMER.
- a palmitoyl-[acp] + a malonyl-[acp] <-> a 3-oxo-stearoyl-[acp] + CO(2) + holo-[acyl-carrier protein] in the intracellular. RXN3O-1803, no gene assigned.
- CO(2) + a 3-oxoacyl-[acp] + holo-[acyl-carrier protein] <-> a malonyl-[acp] + acyl-[acyl-carrier protein] in the intracellular. MNXR61508_i (EC 2.3.1.41), encoded by MetaCyc_GH2H_744_MONOMER.
- CO(2) + an acetoacetyl-[acp] + holo-[acyl-carrier protein] <-> acetyl-[acyl-carrier protein] + a malonyl-[acp] in the intracellular. MNXR47463_i (EC 2.3.1.41), no gene assigned.
- CO(2) + a 3-oxo-dodecanoyl-[acp] + holo-[acyl-carrier protein] <-> a decanoyl-[acp] + a malonyl-[acp] in the intracellular. MNXR37883_i (EC 2.3.1.41), no gene assigned.
- H(+) + a decanoyl-[acp] + malonyl-CoA <-> CoA + CO(2) + a 3-oxo-dodecanoyl-[acp] in the intracellular. MNXR63795_i (EC 2.3.1.41), encoded by MetaCyc_GH2H_744_MONOMER.
- H(+) + a hexanoyl-[acp] + malonyl-CoA <-> CoA + CO(2) + a 3-oxo-octanoyl-[acp] in the intracellular. MNXR63793_i (EC 2.3.1.41), encoded by MetaCyc_GH2H_744_MONOMER.
- H(+) + a dodecanoyl-[acp] + malonyl-CoA <-> CoA + CO(2) + a 3-oxo-myristoyl-[acp] in the intracellular. MNXR63796_i (EC 2.3.1.41), encoded by MetaCyc_GH2H_744_MONOMER.
- H(+) + a butyryl-[acp] + malonyl-CoA <-> CoA + CO(2) + a 3-oxo-hexanoyl-[acp] in the intracellular. MNXR63792_i (EC 2.3.1.41), encoded by MetaCyc_GH2H_744_MONOMER.
- CO(2) + a 3-oxo-hexanoyl-[acp] + holo-[acyl-carrier protein] <-> a butyryl-[acp] + a malonyl-[acp] in the intracellular. MNXR37880_i (EC 2.3.1.41), no gene assigned.
- H(+) + NADH(2-) + a crotonyl-[acp] <-> a butyryl-[acp] + NAD(+) in the intracellular. MNXR23948_i (EC 1.3.1.9), no gene assigned.
- H(+) + NADH(2-) + a trans-Δ2-decenoyl-[acp] <-> a decanoyl-[acp] + NAD(+) in the intracellular. MNXR23951_i (EC 1.3.1.9), no gene assigned.
- H(+) + NADH(2-) + a trans oct-2-enoyl-[acp] <-> an octanoyl-[acp] + NAD(+) in the intracellular. MNXR23950_i (EC 1.3.1.9), no gene assigned.
- H(+) + NADH(2-) + a trans hex-2-enoyl-[acp] <-> a hexanoyl-[acp] + NAD(+) in the intracellular. MNXR23949_i (EC 1.3.1.9), no gene assigned.
- H(+) + NADH(2-) + a trans-octadec-2-enoyl-[acp] <-> a stearoyl-[acp] + NAD(+) in the intracellular. MNXR23934_i (EC 1.3.1.9), no gene assigned.
- H2O + a stearoyl-[acp] <-> H(+) + stearate + holo-[acyl-carrier protein] in the intracellular. MNXR63775_i (EC 3.1.2.14), no gene assigned.
- a cis-delta19-C38:1-[acp] + a malonyl-[acp] <-> a cis-delta21-3-oxo-C40:1-[acp] + CO(2) + holo-[acyl-carrier protein] in the intracellular. MNXR64018_i (EC 2.3.1.41), no gene assigned.
- a cis-delta7-C26:1-[acp] + a malonyl-[acp] <-> a cis-delta9-3-oxo-C28:1-[acp] + CO(2) + holo-[acyl-carrier protein] in the intracellular. MNXR64033_i (EC 2.3.1.41), no gene assigned.
- H2O + a palmitoyl-[acp] <-> H(+) + palmitate + holo-[acyl-carrier protein] in the intracellular. MNXR37887_i (EC 3.1.2.14), no gene assigned.
- H(+) + holo-[acyl-carrier protein] + malonyl-CoA <-> CoA + a malonyl-[acp] in the intracellular. MNXR62017_i (EC 2.3.1.39), encoded by MetaCyc_GH2H_742_MONOMER.
- a 3-oxo-glutaryl-[acp] methyl ester + CoA + CO(2) <-> a malonyl-[acp] + malonyl-CoA methyl ester in the intracellular. MNXR62388_i (EC 2.3.1.180), encoded by MetaCyc_GH2H_739_MONOMER.
- CoA + CO(2) + an acetoacetyl-[acp] <-> acetyl-CoA(4-) + a malonyl-[acp] in the intracellular. MNXR19386_i (EC 2.3.1.180), encoded by MetaCyc_GH2H_739_MONOMER.
- a 3-oxo-cis-vaccenoyl-[acp] + CO(2) + holo-[acyl-carrier protein] <-> a palmitoleoyl-[acp] + a malonyl-[acp] in the intracellular. MNXR36778_i (EC 2.3.1.179), no gene assigned.
- a cis-Δ3-decenoyl-[acp] + a malonyl-[acp] <-> a 3-oxo-cis-Δ5-dodecenoyl-[acp] + CO(2) + holo-[acyl-carrier protein] in the intracellular. MNXR37931_i, no gene assigned.
- petroselinate + holo-[acyl-carrier protein] <-> a petroselinoyl-[acp] + H2O in the intracellular. MNXR37889_i (EC 3.1.2.14), no gene assigned.
- a 3-oxo-petroslinoyl-[acp] + CO(2) + holo-[acyl-carrier protein] <-> a Δ4-hexadecenoyl-[acp] + a malonyl-[acp] in the intracellular. MNXR37790_i, no gene assigned.
- CoA + 2-methylacetoacetyl-CoA(4-) <-> acetyl-CoA(4-) + propanoyl-CoA in the intracellular. MNXR62028_i (EC 2.3.1.9), no gene assigned.
- H(+) + ADP + phosphate + malonyl-CoA <-> acetyl-CoA(4-) + ATP + bicarbonate in the intracellular. MNXR61852_i (EC 6.4.1.2), encoded by MetaCyc_GH2H_745_MONOMER or MetaCyc_GH2H_747_MONOMER or MetaCyc_GH2H_748_MONOMER or MetaCyc_GH2H_749_MONOMER.
- H(+) + a carboxylated-biotinylated [BCCP dimer] + ADP + phosphate <-> ATP + bicarbonate + a biotinylated [BCCP dimer] in the intracellular. MNXR20175_i (EC 6.3.4.14), no gene assigned.
- a biotinylated [BCCP dimer] + malonyl-CoA <-> a carboxylated-biotinylated [BCCP dimer] + acetyl-CoA(4-) in the intracellular. MNXR63875_i (EC 6.4.1.2), encoded by MetaCyc_GH2H_745_MONOMER or MetaCyc_GH2H_747_MONOMER or MetaCyc_GH2H_748_MONOMER or MetaCyc_GH2H_749_MONOMER.
- CoA + 3-oxo-5,6-dehydrosuberyl-CoA <-> acetyl-CoA(4-) + 2,3-dehydroadipyl-CoA in the intracellular. MNXR63950_i (EC 2.3.1.16, 2.3.1.n11), no gene assigned.
- H2O + 2,3-dehydroadipyl-CoA <-> 3-hydroxyadipyl-CoA in the intracellular. MNXR63951_i (EC 4.2.1.17), encoded by MetaCyc_GH2H_737_MONOMER.
- CoA + 3-oxoadipyl-CoA(5-) <-> acetyl-CoA(4-) + succinyl-CoA in the intracellular. MNXR63213_i (EC 2.3.1.174), no gene assigned.
- H2O + (S)-2,3,4,5-tetrahydrodipicolinate(2-) + succinyl-CoA <-> CoA + L-2-succinylamino-6-oxoheptanedioate(3-) in the intracellular. MNXR64196_i (EC 2.3.1.117), encoded by MetaCyc_GH2H_111_MONOMER.
- CoA + O-succinyl-L-homoserinate(1-) <-> L-homoserine zwitterion + succinyl-CoA in the intracellular. MNXR61980_i (EC 2.3.1.46), encoded by MetaCyc_GH2H_1851_MONOMER.
- H2O + acetyl-CoA(4-) + acetoacetyl-CoA <-> H(+) + CoA + (3S)-3-hydroxy-3-methylglutaryl-CoA(5-) in the intracellular. MNXR61984_i (EC 2.3.3.10), encoded by MetaCyc_GH2H_2010_MONOMER.
- 2 a biotinylated [BCCP monomer] <-> a biotinylated [BCCP dimer] in the intracellular. MNXR22800_i, no gene assigned.
- H(+) + NADH(2-) + 2-methylbutanal <-> 2-methylbutan-1-ol + NAD(+) in the intracellular. MNXR22908_i (EC 1.1.1.1), encoded by MetaCyc_GH2H_21_MONOMER or MetaCyc_GH2H_52_MONOMER or MetaCyc_GH2H_178_MONOMER or MetaCyc_GH2H_630_MONOMER.
- H(+) + NADH(2-) + (5-hydroxyindol-3-yl)acetaldehyde <-> NAD(+) + 5-hydroxytryptophol in the intracellular. MNXR21032_i (EC 1.1.1.1), encoded by MetaCyc_GH2H_21_MONOMER or MetaCyc_GH2H_52_MONOMER or MetaCyc_GH2H_178_MONOMER or MetaCyc_GH2H_630_MONOMER.
- (-)-ureidoglycolate + NAD(+) <-> oxalurate + NADH(2-) + H(+) in the intracellular. RXN0-7024, no gene assigned.
- H(+) + NADH(2-) + 3-indoleglycolaldehyde <-> NAD(+) + indole-3-glycol in the intracellular. MNXR22689_i (EC 1.1.1.1), encoded by MetaCyc_GH2H_21_MONOMER or MetaCyc_GH2H_52_MONOMER or MetaCyc_GH2H_178_MONOMER or MetaCyc_GH2H_630_MONOMER.
- H(+) + NADH(2-) + 3-methylbutanal <-> isoamylol + NAD(+) in the intracellular. 3-Methylbutanol:NAD(P) oxidoreductase (EC 1.1.1.1, 1.1.1.265), encoded by MetaCyc_GH2H_21_MONOMER or MetaCyc_GH2H_52_MONOMER or MetaCyc_GH2H_178_MONOMER or MetaCyc_GH2H_630_MONOMER.
- phytol + NAD(+) <-> phytenal: C20H38O + NADH(2-) + H(+) in the intracellular. RXN66-478, encoded by MetaCyc_GH2H_21_MONOMER.
- H(+) + NADH(2-) + ketone <-> a secondary alcohol + NAD(+) in the intracellular. Secondary_alcohol:NAD+ oxidoreductase (EC 1.1.1.1, 1.1.1.-), encoded by MetaCyc_GH2H_21_MONOMER or MetaCyc_GH2H_52_MONOMER or MetaCyc_GH2H_178_MONOMER or MetaCyc_GH2H_630_MONOMER.
- H(+) + NADH(2-) + 3-methylthiopropanal <-> 3-methylthiopropanol + NAD(+) in the intracellular. MNXR22914_i (EC 1.1.1.1), encoded by MetaCyc_GH2H_21_MONOMER or MetaCyc_GH2H_52_MONOMER or MetaCyc_GH2H_178_MONOMER or MetaCyc_GH2H_630_MONOMER.
- H(+) + NADH(2-) + 3-methoxy-4-hydroxyphenylglycolaldehyde <-> 3-methoxy-4-hydroxyphenylglycol + NAD(+) in the intracellular. MNXR21100_i (EC 1.1.1.1), encoded by MetaCyc_GH2H_21_MONOMER or MetaCyc_GH2H_52_MONOMER or MetaCyc_GH2H_178_MONOMER or MetaCyc_GH2H_630_MONOMER.
- H2O + cis-aconitate(3-) <-> D-threo-isocitrate(3-) in the intracellular. MNXR444_i (EC 4.2.1.3), no gene assigned.
- 2 H(+) + 2 superoxide <-> hydrogen peroxide + dioxygen in the intracellular. superoxide:superoxide oxidoreductase (EC 1.15.1.1), encoded by MetaCyc_GH2H_51_MONOMER or MetaCyc_GH2H_1080_MONOMER.
- 2 Fe(2+) + 2 dioxygen <-> 2 Fe(3+) + 2 superoxide in the intracellular. MNXR22215_i, no gene assigned.
- H(+) + Fe(2+) + hydrogen peroxide <-> Fe(3+) + H2O + hydroxyl in the intracellular. MNXR62621_i, no gene assigned.
- H(+) + 8-oxo-dGTP <-> dGTP(3-) + hydroxyl in the intracellular. MNXR62372_i, no gene assigned.
- H(+) + 8-oxo-GTP <-> GTP + hydroxyl in the intracellular. MNXR62371_i, no gene assigned.
- H(+) + fatty acid anion + phosphate <-> acyl monophosphate + H2O in the intracellular. Acyl phosphate phosphohydrolase (EC 3.6.1.7), encoded by MetaCyc_GH2H_2309_MONOMER.
- H(+) + isobutyryl-CoA + FAD <-> H(+) + FADH2 + methylacrylyl-CoA in the intracellular. MNXR62024_i (EC 1.3.8.-), no gene assigned.
- H2O + methylacrylyl-CoA <-> 3-hydroxy-2-methylpropanoyl-CoA(4-) in the intracellular. MNXR62029_i (EC 4.2.1.17), encoded by MetaCyc_GH2H_737_MONOMER.
- H(+) + CoA + 3-hydroxy-2-isobutyrate <-> 3-hydroxy-2-methylpropanoyl-CoA(4-) + H2O in the intracellular. 3-Hydroxy-2-methylpropanoyl-CoA hydrolase (EC 3.1.2.4), encoded by MetaCyc_GH2H_737_MONOMER.
- H(+) + H2O + undecaprenyldiphospho-N-acetyl-(N-acetylglucosaminyl)muramoyl-L-alanyl-D-isoglutaminyl-L-lysyl-D-alanyl-D-alanine <-> H(+) + undecaprenyldiphosphonato-N-acetyl-(N-acetylglucosaminyl)muramoyl-L-alanyl-gamma-D-glutamyl-L-lysyl-D-alanyl-D-alanine + NH4(+) in the intracellular. MNXR21398_i, no gene assigned.
- H(+) + S-adenosyl-L-homocysteine + H2O <-> NH4(+) + S-inosyl-L-homocysteine zwitterion in the intracellular. S-Adenosyl-L-homocysteine aminohydrolase (EC 3.5.4.28), encoded by MetaCyc_GH2H_1226_MONOMER.
- N-acetylmuramoyl-L-alanyl-D-isoglutaminyl-N-(β-D-asparatyl)-L-lysyl-D-alanine-diphosphoundecaprenyl-N-acetylglucosamine + NH4(+) <-> N-acetylmuramoyl-L-alanyl-D-isoglutaminyl-N-(β-D-asparaginyl)-L-lysyl-D-alanine-diphosphoundecaprenyl-N-acetylglucosamine + H2O in the intracellular. MNXR21402_i, no gene assigned.
- H(+) + a peptidoglycan dimer (tetrapeptide) + Undecaprenyl diphosphate <-> 2 N-acetylmuramoyl-L-alanyl-D-isoglutaminyl-N-(β-D-asparaginyl)-L-lysyl-D-alanine-diphosphoundecaprenyl-N-acetylglucosamine in the intracellular. MNXR62355_i (EC 2.4.1.129), encoded by MetaCyc_GH2H_113_MONOMER or MetaCyc_GH2H_696_MONOMER.
- H(+) + N-acetylmuramoyl-L-alanyl-D-glutamyl-L-lysyl-D-alanine-diphosphoundecaprenyl-N-acetylglucosamine + NH4(+) <-> H(+) + N-acetylmuramoyl-L-alanyl-D-isoglutaminyl-L-lysyl-D-alanyl-diphosphoundecaprenyl-N-acetylglucosamine + H2O in the intracellular. MNXR21404_i, no gene assigned.
- H(+) + N-acetylmuramoyl-L-alanyl-D-isoglutaminyl-N-(β-D-asparatyl)-L-lysyl-D-alanine-diphosphoundecaprenyl-N-acetylglucosamine + ADP + phosphate <-> N-acetylmuramoyl-L-alanyl-D-isoglutaminyl-L-lysyl-D-alanyl-diphosphoundecaprenyl-N-acetylglucosamine + ATP + D-aspartate(1-) in the intracellular. MNXR21403_i (EC 6.3.1.12), no gene assigned.
- undecaprenyldiphosphonato-N-acetyl-(N-acetylglucosaminyl)muramoyl-L-alanyl-gamma-D-glutamyl-L-lysyl-D-alanyl-D-alanine + peptidoglycan <-> peptidoglycan + Undecaprenyl diphosphate in the intracellular. MNXR61525_i (EC 2.4.1.129), encoded by MetaCyc_GH2H_113_MONOMER or MetaCyc_GH2H_696_MONOMER.
- a prenyl-P-P-GlcNAc-ManNAc-P-Gro-(P-Gro)m-(Glc)n + peptidoglycan <-> a peptidoglycan-P-GlcNAc-ManNAc-P-Gro-(P-Gro)m(Glc)n + ditrans,octacis-undecaprenyl phosphate in the intracellular. MNXR64195_i (EC 2.7.8.-), no gene assigned.
- UDP-N-acetyl-alpha-D-glucosamine(2-) + ditrans,octacis-undecaprenyl phosphate <-> N-acetyl-D-glucosaminyldiphospho-ditrans,octacis-undecaprenol + UMP(2-) in the intracellular. UDP-N-acetyl-D-glucosamine:undecaprenyl-phosphate N-acetyl-D-glucosamine phosphotransferase (EC 2.7.8.33), no gene assigned.
- UDP-N-acetylmuramoyl-L-alanyl-D-glutamyl-6-carboxy-L-lysyl-D-alanyl-D-alanine + trans,octacis-decaprenyl phosphate <-> N-acetylmuramoyl-pentapeptide-diphospho-decaprenol + UMP(2-) in the intracellular. MNXR62269_i (EC 2.7.8.-), encoded by MetaCyc_GH2H_669_MONOMER.
- H(+) + N-acetylglucosamine--N-acetylmuramyl-(pentapeptide) pyrophosphoryl-decaprenol + UDP <-> N-acetylmuramoyl-pentapeptide-diphospho-decaprenol + UDP-N-acetyl-alpha-D-glucosamine(2-) in the intracellular. MNXR62270_i (EC 2.4.1.227), encoded by MetaCyc_GH2H_1011_MONOMER.
- H(+) + N-acetylmuramoyl-L-alanyl-D-glutamyl-L-lysyl-D-alanine-diphosphoundecaprenyl-N-acetylglucosamine + UDP <-> N-acetylmuramoyl-L-alanyl-γ-D-glutamyl-L-lysyl- D-alanyl-diphosphoundecaprenol + UDP-N-acetyl-alpha-D-glucosamine(2-) in the intracellular. MNXR62354_i (EC 2.4.1.227), encoded by MetaCyc_GH2H_1011_MONOMER.
- ditrans,octacis-undecaprenyl phosphate + UDP-N-acetylmuramoyl-L-alanyl-γ-D-glutamyl-L-lysyl-D-alanine <-> N-acetylmuramoyl-L-alanyl-γ-D-glutamyl-L-lysyl- D-alanyl-diphosphoundecaprenol + UMP(2-) in the intracellular. MNXR37391_i (EC 2.7.8.13), encoded by MetaCyc_GH2H_669_MONOMER.
- UMP(2-) + H2O <-> uridine + phosphate in the intracellular. RXN-14025, encoded by MetaCyc_GH2H_423_MONOMER or MetaCyc_GH2H_1358_MONOMER.
- UDP-N-acetylmuramoyl-L-alanyl-gamma-D-glutamyl-L-lysyl-D-alanyl-D-alanine(3-) + ditrans,octacis-undecaprenyl phosphate <-> undecaprenyldiphosphonato-N-acetylmuramoyl-L-alanyl-D-gamma-glutamyl-L-lysyl-D-alanyl-D-alanine + UMP(2-) in the intracellular. MNXR36198_i (EC 2.7.8.13), encoded by MetaCyc_GH2H_669_MONOMER.
- H(+) + UDP + N-acetyl-beta-D-mannosaminyl-(1->4)-N-acetyl-D-glucosaminyl undecaprenyl diphosphate <-> N-acetyl-D-glucosaminyldiphospho-ditrans,octacis-undecaprenol + UDP-N-acetyl-alpha-D-mannosamine in the intracellular. UDP-N-acetyl-D-mannosamine:N-acetyl-beta-D-glucosaminyldiphosphoundecaprenol beta-1,4-N-acetylmannosaminyltransferase (EC 2.4.1.187), encoded by MetaCyc_GH2H_681_MONOMER.
- UDP + 4-deoxy-4-formamido-α-L-arabinopyranosyl ditrans,octacis-undecaprenyl phosphate <-> UDP-4-deoxy-4-formamido-beta-L-arabinose + ditrans,octacis-undecaprenyl phosphate in the intracellular. MNXR63867_i (EC 2.7.8.30), encoded by MetaCyc_GH2H_1882_MONOMER.
- H(+) + a peptidoglycan dimer (S. aureus) + Undecaprenyl diphosphate <-> 2 undecaprenyldiphospho-N-acetyl-(N-acetylglucosaminyl)muramoyl-L-alanyl-D-isoglutaminyl-(glycyl)5-L-lysyl-D-alanyl-D-alanine in the intracellular. MNXR62347_i (EC 2.4.1.129), encoded by MetaCyc_GH2H_113_MONOMER or MetaCyc_GH2H_696_MONOMER.
- H(+) + a peptidoglycan dimer (E. faeciums) + Undecaprenyl diphosphate <-> 2 N-acetylmuramoyl-L-alanyl-D-isoglutaminyl-N-(β-D-asparaginyl)-L-lysyl-D-alanyl-D-alanine-diphosphoundecaprenyl-N-acetylglucosamine in the intracellular. MNXR62357_i (EC 2.4.1.129), encoded by MetaCyc_GH2H_113_MONOMER or MetaCyc_GH2H_696_MONOMER.
- H(+) + a peptidoglycan dimer (meso-diaminopimelate containing) + Undecaprenyl diphosphate <-> 2 N-acetylmuramoyl-L-alanyl-D-glutamyl-meso-2,6-diaminopimelyl-D-alanyl-D-alanine-diphosphoundecaprenyl-N-acetylglucosamine in the intracellular. MNXR63920_i (EC 2.4.1.129), encoded by MetaCyc_GH2H_113_MONOMER or MetaCyc_GH2H_696_MONOMER.
- H(+) + a peptidoglycan with D,D cross-link (E. faecium) + 4 D-alanine zwitterion + Undecaprenyl diphosphate <-> 2 a peptidoglycan dimer (E. faeciums) + 3 H2O in the intracellular. MNXR62358_i (EC 3.4.16.4), encoded by MetaCyc_GH2H_950_MONOMER or MetaCyc_GH2H_1657_MONOMER.
- a peptidoglycan dimer (meso-diaminopimelate containing) + 2 H2O <-> a peptidoglycan with D,D cross-links (meso-diaminopimelate containing) + 2 D-alanine zwitterion + Undecaprenyl diphosphate in the intracellular. MNXR62348_i (EC 3.4.16.4), encoded by MetaCyc_GH2H_950_MONOMER or MetaCyc_GH2H_1657_MONOMER.
- 4 H2O + 2 a peptidoglycan dimer (mycobacteria) <-> H(+) + a peptidoglycan with D,D cross-links (mycobacteria) + 4 D-alanine zwitterion + ω, mono-trans,octa-cis-decaprenyl diphosphate in the intracellular. MNXR21182_i, encoded by MetaCyc_GH2H_696_MONOMER.
- H(+) + ω, mono-trans,octa-cis-decaprenyl diphosphate + a peptidoglycan dimer (mycobacteria) <-> 2 N-acetylglucosamine--N-acetylmuramyl-(pentapeptide) pyrophosphoryl-decaprenol in the intracellular. MNXR21372_i (EC 2.4.1.-), encoded by MetaCyc_GH2H_696_MONOMER.
- 4 H2O + 2 a peptidoglycan dimer (mycobacteria) <-> H(+) + a peptidoglycan with L,D cross-links (mycobacteria) + 4 D-alanine zwitterion + ω, mono-trans,octa-cis-decaprenyl diphosphate in the intracellular. MNXR21181_i, no gene assigned.
- H(+) + a peptidoglycan with D,D cross-link (S. aureus) + 4 D-alanine zwitterion + Undecaprenyl diphosphate <-> 2 a peptidoglycan dimer (S. aureus) + 3 H2O in the intracellular. MNXR62278_i (EC 3.4.16.4), encoded by MetaCyc_GH2H_950_MONOMER or MetaCyc_GH2H_1657_MONOMER.
- D-alanine zwitterion + a N-acetylglucosamine--N-acetylmuramyl-(tetrapeptide) pyrophosphoryl-undecaprenol <-> a lipid II + H2O in the intracellular. MNXR19851_i (EC 3.4.16.4), encoded by MetaCyc_GH2H_950_MONOMER or MetaCyc_GH2H_1657_MONOMER.
- H(+) + a peptidoglycan tetramer with L,D cross-links (L-lys-D-Asn-L-Lys) + 4 D-alanine zwitterion + Undecaprenyl diphosphate <-> 2 a peptidoglycan dimer (tetrapeptide) + 3 H2O in the intracellular. MNXR62356_i (EC 3.4.16.-), no gene assigned.
- D-alanine zwitterion + UDP-N-acetylmuramoyl-L-alanyl-γ-D-glutamyl-L-lysyl-D-alanine <-> UDP-N-acetylmuramoyl-L-alanyl-gamma-D-glutamyl-L-lysyl-D-alanyl-D-alanine(3-) + H2O in the intracellular. MNXR35070_i (EC 3.4.17.14), no gene assigned.
- H(+) + UDP-N-acetylmuramoyl-L-alanyl-gamma-D-glutamyl-L-lysyl-D-alanyl-D-alanine(3-) + ADP + phosphate <-> ATP + D-alanyl-D-alanine + UDP-N-acetylmuramoyl-L-alanyl-D-gamma-glutamyl-L-lysine(3-) in the intracellular. MNXR26369_i (EC 6.3.2.10), encoded by MetaCyc_GH2H_1952_MONOMER.
- pyruvate + N-acetyl-alpha-D-mannosamine <-> N-acetylneuraminate in the intracellular. MNXR61854_i (EC 4.1.3.3), encoded by MetaCyc_GH2H_1958_MONOMER.
- H2O + a sialyloligosaccharide <-> an oligosaccharide + N-acetylneuraminate in the intracellular. MNXR61700_i (EC 3.2.1.18), encoded by MetaCyc_GH2H_1970_MONOMER or MetaCyc_GH2H_1975_MONOMER.
- purine ribonucleoside + arsenate(2-) <-> ribose-1-arsenate + purine nucleobase in the intracellular. MNXR37677_i (EC 2.4.2.1), encoded by MetaCyc_GH2H_1696_MONOMER or MetaCyc_GH2H_1701_MONOMER.
- a purine 2'-deoxyribonucleoside: + phosphate <-> purine nucleobase + 2-deoxy-alpha-D-ribose 1-phosphate(2-) in the intracellular. RXN-14029, encoded by MetaCyc_GH2H_1696_MONOMER or MetaCyc_GH2H_1701_MONOMER.
- purine ribonucleoside + phosphate <-> alpha-D-ribose 1-phosphate(2-) + purine nucleobase in the intracellular. MNXR37237_i (EC 2.4.2.1), encoded by MetaCyc_GH2H_1696_MONOMER or MetaCyc_GH2H_1701_MONOMER.
- H(+) + pyrimidine nucleoside + phosphate <-> alpha-D-ribose 1-phosphate(2-) + pyrimidine nucleobase in the intracellular. MNXR62083_i (EC 2.4.2.2), encoded by MetaCyc_GH2H_1689_MONOMER.
- 5'-chloro-5'-deoxyadenosine + phosphate <-> 5-chloro-5-deoxyribose 1-phosphate + adenine in the intracellular. MNXR21667_i (EC 2.4.2.1), encoded by MetaCyc_GH2H_1696_MONOMER or MetaCyc_GH2H_1701_MONOMER.
- 5'-deoxy-5'-fluoroadenosine + phosphate <-> 5-fluoro-5-deoxy-D-ribose-1-phosphate + adenine in the intracellular. MNXR21687_i (EC 2.4.2.1), encoded by MetaCyc_GH2H_1696_MONOMER or MetaCyc_GH2H_1701_MONOMER.
- uracil + an AP(apurinic or apyrimidinic) site created by glycosylic bond cleavage <-> a DNA with uracil in the intracellular. MNXR24137_i (EC 3.2.2.27), encoded by MetaCyc_GH2H_945_MONOMER or MetaCyc_GH2H_1360_MONOMER.
- (5-hydroxyindol-3-yl)acetaldehyde + L-cysteine zwitterion <-> 5-hydroxyindole thiazolidine carboxylate + H2O in the intracellular. MNXR21031_i, no gene assigned.
- H(+) + HSO(3)(-) <-> HSO(3)(-) in the intracellular. MNXR23192_i, no gene assigned.
- (2S)-2-isopropylmalate(2-) <-> (2R,3S)-3-isopropylmalate(2-) in the intracellular. 3-isopropylmalate dehydratase (EC 4.2.1.33), encoded by HMPREF0837_11246 or MetaCyc_GH2H_1279_MONOMER.
- (S)-4,5-dihydroxypentane-2,3-dione <-> (2R,4S)-2-methyl-2,4-dihydroxydihydrofuran-3-one in the intracellular. MNXR62124_i, no gene assigned.